v4.1.2 (Halion1/dFBA-Y.lipo): Phenylalanine metabolism
Organism: Yarrowia lipolytica
19 reactions and 12 genes.

1. aldehyde dehydrogenase (3-aminopropanal, NAD) (y000172), EC 1.2.1.3
   H2O + NAD + 3-aminopropanal => beta-alanine + 2 H+ + NADH  (cytoplasm)
   Genes: YALI0C03025g or YALI0D07942g or YALI0E00264g or YALI0F04444g
   Evidence: PMID 12586697
   Note: Reaction included due to bidirectional BLAST with S. cerevisiae gene, added by getModelFromHomology

2. acetaldehyde dehydrogenase (y002116), EC 1.2.1.3
   acetaldehyde + H2O + NAD => acetate + H+ + NADH  (cytoplasm)
   Genes: YALI0C03025g or YALI0D07942g or YALI0E00264g or YALI0F04444g
   Note: Reaction included due to bidirectional BLAST with S. cerevisiae gene, added by getModelFromHomology

3. 2-aminoadipate transaminase (y000018), EC 2.6.1.39, 2.6.1.57, 2.6.1.7
   2-oxoadipic acid + L-glutamate <=> 2-oxoglutarate + L-2-aminoadipate  (cytoplasm)
   Genes: YALI0E08360g or YALI0E20977g or YALI0E28787g
   Evidence: PMID 10714900, 19342587
   Note: Reaction included due to orthology and bidirectional BLAST with S. cerevisiae gene, added by getModelFromHomology

4. aspartate transaminase (y000216), EC 2.6.1.1
   2-oxoglutarate + L-aspartate <=> L-glutamate + oxaloacetate  (cytoplasm)
   Genes: YALI0B02178g or YALI0F29337g
   Evidence: PMID 1859361
   Note: Reaction included due to bidirectional BLAST with S. cerevisiae gene, added by getModelFromHomology

5. histidinol-phosphate transaminase (y000538), EC 2.6.1.9
   3-(imidazol-4-yl)-2-oxopropyl dihydrogen phosphate + L-glutamate => 2-oxoglutarate + L-histidinol phosphate  (cytoplasm)
   Genes: YALI0E01254g
   Note: Reaction included due to orthology and bidirectional BLAST with S. cerevisiae gene, added by getModelFromHomology

6. L-erythro-4-hydroxyglutamate:2-oxoglutarate aminotransferase (y000681), EC 2.6.1.1
   2-oxoglutarate + erythro-4-hydroxy-L-glutamic acid => L-glutamate + 4-hydroxy-2-oxoglutarate  (cytoplasm)
   Genes: YALI0B02178g or YALI0F29337g
   Note: Reaction included due to bidirectional BLAST with S. cerevisiae gene, added by getModelFromHomology

7. phenylalanine transaminase (y000851), EC 2.6.1.39, 2.6.1.57
   2-oxoglutarate + L-phenylalanine <=> keto-phenylpyruvate + L-glutamate  (cytoplasm)
   Genes: YALI0E20977g
   Evidence: PMID 9491082, 9491083
   Note: Reaction included due to orthology and bidirectional BLAST with S. cerevisiae gene, added by getModelFromHomology

8. phenylpyruvate decarboxylase (y000854), EC 4.1.1.43
   H+ + keto-phenylpyruvate => CO2 + phenylacetaldehyde  (cytoplasm)
   Genes: YALI0D06930g
   Evidence: PMID 12902239
   Note: Reaction included due to orthology with S. cerevisiae gene, added by getModelFromHomology

9. aldehyde dehydrogenase (phenylacetaldehyde, NAD) (y000185), EC 1.2.1.3
   H2O + NAD + phenylacetaldehyde => 2 H+ + NADH + phenylacetic acid  (cytoplasm)
   Genes: YALI0C03025g or YALI0D07942g or YALI0E00264g or YALI0F04444g
   Evidence: PMID 8801420
   Note: Reaction included due to bidirectional BLAST with S. cerevisiae gene, added by getModelFromHomology

10. phenylalanine transaminase (y002117), EC 2.6.1.57, 2.6.1.7
   L-phenylalanine + pyruvate <=> keto-phenylpyruvate + L-alanine  (cytoplasm)
   Genes: YALI0C05258g
   Evidence: PMID 9491082, 9491083
   Note: Reaction included due to orthology with S. cerevisiae gene, added by getModelFromHomology

11. tryptophan transaminase (y002118), EC 2.6.1.57, 2.6.1.7
   keto-phenylpyruvate + L-tryptophan => indole-3-pyruvate + L-phenylalanine  (cytoplasm)
   Genes: YALI0C05258g
   Evidence: PMID 9491082, 9491083
   Note: Reaction included due to orthology with S. cerevisiae gene, added by getModelFromHomology

12. tyrosine transaminase (y002119), EC 2.6.1.57, 2.6.1.7
   3-(4-hydroxyphenyl)pyruvate + L-alanine <=> L-tyrosine + pyruvate  (cytoplasm)
   Genes: YALI0C05258g
   Evidence: PMID 9491082, 9491083
   Note: Reaction included due to orthology with S. cerevisiae gene, added by getModelFromHomology

13. tyrosine transaminase (y001063), EC 2.6.1.39, 2.6.1.57
   3-(4-hydroxyphenyl)pyruvate + L-glutamate <=> 2-oxoglutarate + L-tyrosine  (cytoplasm)
   Genes: YALI0E20977g
   Evidence: PMID 9491082, 9491083
   Note: Reaction included due to orthology and bidirectional BLAST with S. cerevisiae gene, added by getModelFromHomology

14. tryptophan transaminase (y001056), EC 2.6.1.39, 2.6.1.57
   2-oxoglutarate + L-tryptophan => indole-3-pyruvate + L-glutamate  (cytoplasm)
   Genes: YALI0E20977g
   Evidence: PMID 9491082, 9491083
   Note: Reaction included due to orthology and bidirectional BLAST with S. cerevisiae gene, added by getModelFromHomology

15. aspartate transaminase (y000217), EC 2.6.1.1
   L-glutamate + oxaloacetate => 2-oxoglutarate + L-aspartate  (mitochondrion)
   Genes: YALI0B02178g or YALI0F29337g
   Evidence: PMID 1482685
   Note: Reaction included due to orthology with S. cerevisiae gene

16. L-erythro-4-hydroxyglutamate:2-oxoglutarate aminotransferase (y000682), EC 2.6.1.1
   2-oxoglutarate + erythro-4-hydroxy-L-glutamic acid => L-glutamate + 4-hydroxy-2-oxoglutarate  (mitochondrion)
   Genes: YALI0B02178g or YALI0F29337g
   Note: Reaction included due to orthology with S. cerevisiae gene

17. aspartate transaminase (y000218), EC 2.6.1.1
   2-oxoglutarate + L-aspartate <=> L-glutamate + oxaloacetate  (peroxisome)
   Genes: YALI0B02178g or YALI0F29337g
   Evidence: PMID 9288922
   Note: Reaction included due to bidirectional BLAST with S. cerevisiae gene, added by getModelFromHomology

18. tyrosine transaminase (y001065), EC 2.6.1.1
   3-(4-hydroxyphenyl)pyruvate + L-glutamate => 2-oxoglutarate + L-tyrosine  (peroxisome)
   Genes: YALI0B02178g or YALI0F29337g
   Note: Reaction included due to bidirectional BLAST with S. cerevisiae gene, added by getModelFromHomology

19. L-erythro-4-hydroxyglutamate:2-oxoglutarate aminotransferase (y000683), EC 2.6.1.1
   2-oxoglutarate + erythro-4-hydroxy-L-glutamic acid => 4-hydroxy-2-oxoglutarate + L-glutamate  (peroxisome)
   Genes: YALI0B02178g or YALI0F29337g
   Note: Reaction included due to bidirectional BLAST with S. cerevisiae gene, added by getModelFromHomology